Gut microbiome atlas model msp_0043: alpha-Linolenic acid metabolism
Organism: Bacteroides coprocola (metagenomic species pangenome msp_0043)
6 reactions.
The model file names no subsystems; reactions are grouped by the subsystem or pathway that their identifiers have in BiGG, VMH, KEGG or MetaCyc, so a group may be only a fragment of its pathway.

reaction | equation | compartment | EC | gene rule | PMID
rxn07679 | H2O + trans-2-Enoyl-OPC8-CoA → 3-Hydroxy-OPC8-CoA | cytosol | 4.2.1.17, 4.2.1.74 | - | -
rxn07680 | NADH + H+ + 3-Oxo-OPC8-CoA → NAD + 3-Hydroxy-OPC8-CoA | cytosol | 1.1.1.35, 1.1.1.211 | - | -
rxn07683 | H2O + trans-2-Enoyl-OPC6-CoA → 3-Hydroxy-OPC6-CoA | cytosol | 4.2.1.17, 4.2.1.74 | - | -
rxn07684 | NADH + H+ + 3-Oxo-OPC6-CoA → NAD + 3-Hydroxy-OPC6-CoA | cytosol | 1.1.1.35, 1.1.1.211 | - | -
rxn07687 | H2O + trans-2-Enoyl-OPC4-CoA → 3-Hydroxy-OPC4-CoA | cytosol | 4.2.1.17, 4.2.1.74 | - | -
rxn07688 | NADH + H+ + 3-Oxo-OPC4-CoA → NAD + 3-Hydroxy-OPC4-CoA | cytosol | 1.1.1.35, 1.1.1.211 | - | -